# Biosynthesis of amino acids - Ereboglobus luteus
KEGG pathway elut01230
Organism: Ereboglobus luteus (Prokaryotes > Bacteria > Verrucomicrobiota > Ereboglobus)
Derived from the reference map by orthology, which does not show that the pathway is active here.
Class: Pathway map

This map presents a modular architecture of the biosynthesis pathways of twenty amino acids, which may be viewed as consisting of the core part and its extensions. The core part is the KEGG module for conversion of three-carbon compounds from glyceraldehyde-3P to pyruvate, together with the pathways around serine and glycine. This KEGG module is the most conserved one in the KEGG MODULE database and is found in almost all the completely sequenced genomes. The extensions are the pathways containing the reaction modules RM001, RM033, RM032, and RM002 for biosynthesis of branched-chain amino acids (left) and basic amino acids (bottom), and the pathways for biosynthesis of histidine and aromatic amino acids (top right). It is interesting to note that the so-called essential amino acids that cannot be synthesized in human and other organisms generally appear in these extensions. Furthermore, the bottom extension of basic amino acids appears to be most divergent containing multiple pathways for lysine biosynthesis and multiple gene sets for arginine biosynthesis.

[Valine/isoleucine biosynthesis, pyruvate => valine / 2-oxobutanoate => isoleucine (module M00019, complete in this genome)]
(1) Pyruvate => (S)-2-Acetolactate. (S)-2-Acetolactate + CO2 <=> 2 Pyruvate (R00226, EC 2.2.1.6). Catalysed by acetolactate synthase I/II/III large subunit: ilvB (CKA38_01415), ilvB (CKA38_13760); acetolactate synthase I/III small subunit: CKA38_08725, ilvN (CKA38_13765).
(2) (S)-2-Acetolactate <=> 3-Hydroxy-3-methyl-2-oxobutanoic acid (R05071, EC 1.1.1.86). Catalysed by ketol-acid reductoisomerase: CKA38_08730.
(3) 3-Hydroxy-3-methyl-2-oxobutanoic acid => (R)-2,3-Dihydroxy-3-methylbutanoate. (R)-2,3-Dihydroxy-3-methylbutanoate + NADP+ <=> 3-Hydroxy-3-methyl-2-oxobutanoic acid + NADPH + H+ (R04440, EC 1.1.1.86). Catalysed by ketol-acid reductoisomerase: CKA38_08730.
Alternative to steps 2-3: (S)-2-Acetolactate => (R)-2,3-Dihydroxy-3-methylbutanoate. (R)-2,3-Dihydroxy-3-methylbutanoate + NADP+ <=> (S)-2-Acetolactate + NADPH + H+ (R04439, EC 1.1.1.86). Catalysed by ketol-acid reductoisomerase: CKA38_08730.
(4) (R)-2,3-Dihydroxy-3-methylbutanoate => 3-Methyl-2-oxobutanoic acid. (R)-2,3-Dihydroxy-3-methylbutanoate <=> 3-Methyl-2-oxobutanoic acid + H2O (R04441, EC 4.2.1.9). Catalysed by dihydroxy-acid dehydratase: CKA38_03475, CKA38_10965.
(5) 3-Methyl-2-oxobutanoic acid <=> L-Valine. L-Valine + 2-Oxoglutarate <=> 3-Methyl-2-oxobutanoic acid + L-Glutamate (R01214, EC 2.6.1.42). Catalysed by branched-chain amino acid aminotransferase: ilvE (CKA38_07410).
(6) New starting compound: 2-Oxobutanoate => (S)-2-Aceto-2-hydroxybutanoate. Pyruvate + 2-Oxobutanoate <=> (S)-2-Aceto-2-hydroxybutanoate + CO2 (R08648, EC 2.2.1.6). Catalysed by acetolactate synthase I/II/III large subunit: ilvB; acetolactate synthase I/III small subunit: CKA38_08725, ilvN.
(7) (S)-2-Aceto-2-hydroxybutanoate <=> (R)-3-Hydroxy-3-methyl-2-oxopentanoate (R05069, EC 1.1.1.86). Catalysed by ketol-acid reductoisomerase: CKA38_08730.
(8) (R)-3-Hydroxy-3-methyl-2-oxopentanoate => (R)-2,3-Dihydroxy-3-methylpentanoate. (R)-2,3-Dihydroxy-3-methylpentanoate + NADP+ <=> (R)-3-Hydroxy-3-methyl-2-oxopentanoate + NADPH + H+ (R05068, EC 1.1.1.86). Catalysed by ketol-acid reductoisomerase: CKA38_08730.
(9) (R)-2,3-Dihydroxy-3-methylpentanoate => (S)-3-Methyl-2-oxopentanoic acid. (R)-2,3-Dihydroxy-3-methylpentanoate <=> (S)-3-Methyl-2-oxopentanoic acid + H2O (R05070, EC 4.2.1.9). Catalysed by dihydroxy-acid dehydratase: CKA38_03475, CKA38_10965.
(10) (S)-3-Methyl-2-oxopentanoic acid <=> L-Isoleucine. L-Isoleucine + 2-Oxoglutarate <=> (S)-3-Methyl-2-oxopentanoic acid + L-Glutamate (R02199, EC 2.6.1.42). Catalysed by branched-chain amino acid aminotransferase: ilvE.

[Lysine biosynthesis, DAP dehydrogenase pathway, aspartate => lysine (module M00526, complete in this genome)]
(1) L-Aspartate => 4-Phospho-L-aspartate. ATP + L-Aspartate <=> ADP + 4-Phospho-L-aspartate (R00480, EC 2.7.2.4). Catalysed by aspartate kinase: CKA38_01925.
(2) 4-Phospho-L-aspartate => L-Aspartate 4-semialdehyde. L-Aspartate 4-semialdehyde + Orthophosphate + NADP+ <=> 4-Phospho-L-aspartate + NADPH + H+ (R02291, EC 1.2.1.11). Catalysed by aspartate-semialdehyde dehydrogenase: CKA38_11370.
(3) L-Aspartate 4-semialdehyde => (2S,4S)-4-Hydroxy-2,3,4,5-tetrahydrodipicolinate. L-Aspartate 4-semialdehyde + Pyruvate <=> (2S,4S)-4-Hydroxy-2,3,4,5-tetrahydrodipicolinate + H2O (R10147, EC 4.3.3.7). Catalysed by 4-hydroxy-tetrahydrodipicolinate synthase: CKA38_08565, CKA38_13260.
(4) (2S,4S)-4-Hydroxy-2,3,4,5-tetrahydrodipicolinate => 2,3,4,5-Tetrahydrodipicolinate. 2,3,4,5-Tetrahydrodipicolinate + NAD+ + H2O <=> (2S,4S)-4-Hydroxy-2,3,4,5-tetrahydrodipicolinate + NADH + H+ (R04198, EC 1.17.1.8). Catalysed by 4-hydroxy-tetrahydrodipicolinate reductase: CKA38_13255. Alternatively: 2,3,4,5-Tetrahydrodipicolinate + NADP+ + H2O <=> (2S,4S)-4-Hydroxy-2,3,4,5-tetrahydrodipicolinate + NADPH + H+ (R04199, EC 1.17.1.8). Catalysed by 4-hydroxy-tetrahydrodipicolinate reductase: CKA38_13255.
(5) 2,3,4,5-Tetrahydrodipicolinate => L-2-Amino-6-oxoheptanedioate. L-2-Amino-6-oxoheptanedioate <=> 2,3,4,5-Tetrahydrodipicolinate + H2O (R04336). Non-enzymatic.
(6) L-2-Amino-6-oxoheptanedioate => meso-2,6-Diaminoheptanedioate. meso-2,6-Diaminoheptanedioate + NADP+ + H2O <=> L-2-Amino-6-oxoheptanedioate + Ammonia + NADPH + H+ (R02755, EC 1.4.1.16). Catalysed by diaminopimelate dehydrogenase: CKA38_04350.
(7) meso-2,6-Diaminoheptanedioate => L-Lysine. meso-2,6-Diaminoheptanedioate <=> L-Lysine + CO2 (R00451, EC 4.1.1.20). Catalysed by diaminopimelate decarboxylase: lysA (CKA38_03080).

[Glycolysis, core module involving three-carbon compounds (module M00002, complete in this genome)]
(1) Glycerone phosphate <=> D-Glyceraldehyde 3-phosphate. D-Glyceraldehyde 3-phosphate <=> Glycerone phosphate (R01015, EC 5.3.1.1). Catalysed by triosephosphate isomerase (TIM): CKA38_06055.
(2) D-Glyceraldehyde 3-phosphate <=> 3-Phospho-D-glyceroyl phosphate. D-Glyceraldehyde 3-phosphate + Orthophosphate + NAD+ <=> 3-Phospho-D-glyceroyl phosphate + NADH + H+ (R01061, EC 1.2.1.12). Catalysed by glyceraldehyde 3-phosphate dehydrogenase (phosphorylating): gap (CKA38_06065).
(3) 3-Phospho-D-glyceroyl phosphate <=> 3-Phospho-D-glycerate. ATP + 3-Phospho-D-glycerate <=> ADP + 3-Phospho-D-glyceroyl phosphate (R01512, EC 2.7.2.3). Catalysed by phosphoglycerate kinase: pgk (CKA38_06060).
(4) 3-Phospho-D-glycerate <=> 2-Phospho-D-glycerate. 2-Phospho-D-glycerate <=> 3-Phospho-D-glycerate (R01518, EC 5.4.2.11, 5.4.2.12). Catalysed by 2,3-bisphosphoglycerate-dependent phosphoglycerate mutase: gpmA (CKA38_00900); 2,3-bisphosphoglycerate-independent phosphoglycerate mutase: CKA38_09410.
(5) 2-Phospho-D-glycerate <=> Phosphoenolpyruvate. 2-Phospho-D-glycerate <=> Phosphoenolpyruvate + H2O (R00658, EC 4.2.1.11). Catalysed by enolase 1/2/3: CKA38_00885.
(6) Phosphoenolpyruvate => Pyruvate. ATP + Pyruvate <=> ADP + Phosphoenolpyruvate (R00200, EC 2.7.1.40). Catalysed by pyruvate kinase: pyk (CKA38_09420).

[Threonine biosynthesis, aspartate => homoserine => threonine (module M00018, complete in this genome)]
(1) L-Aspartate => 4-Phospho-L-aspartate. Reaction R00480 (CKA38_01925), as in step 1 of module M00526.
(2) 4-Phospho-L-aspartate => L-Aspartate 4-semialdehyde. Reaction R02291 (CKA38_11370), as in step 2 of module M00526.
(3) L-Aspartate 4-semialdehyde => L-Homoserine. L-Homoserine + NAD+ <=> L-Aspartate 4-semialdehyde + NADH + H+ (R01773, EC 1.1.1.3). Catalysed by homoserine dehydrogenase: CKA38_12225. Alternatively: L-Homoserine + NADP+ <=> L-Aspartate 4-semialdehyde + NADPH + H+ (R01775, EC 1.1.1.3). Catalysed by homoserine dehydrogenase: CKA38_12225.
(4) L-Homoserine => O-Phospho-L-homoserine. ATP + L-Homoserine <=> ADP + O-Phospho-L-homoserine (R01771, EC 2.7.1.39). Catalysed by phosphoserine / homoserine phosphotransferase: CKA38_04570.
(5) O-Phospho-L-homoserine => L-Threonine. O-Phospho-L-homoserine + H2O <=> L-Threonine + Orthophosphate (R01466, EC 4.2.3.1). Catalysed by threonine synthase: CKA38_01915.

[Citrate cycle, first carbon oxidation, oxaloacetate => 2-oxoglutarate (module M00010, complete in this genome)]
(1) Oxaloacetate + Acetyl-CoA => Citrate. Citrate + CoA <=> Acetyl-CoA + H2O + Oxaloacetate (R00351, EC 2.3.3.1). Catalysed by citrate synthase: CKA38_01510.
(2) Citrate => Isocitrate. Citrate <=> cis-Aconitate + H2O (R01325, EC 4.2.1.3). Catalysed by aconitate hydratase: acnA (CKA38_10280). Then: Isocitrate <=> cis-Aconitate + H2O (R01900, EC 4.2.1.3). Catalysed by aconitate hydratase: acnA. Alternatively: Citrate <=> Isocitrate (R01324, EC 4.2.1.3). Catalysed by aconitate hydratase: acnA.
(3) Isocitrate => 2-Oxoglutarate. Isocitrate + NADP+ <=> Oxalosuccinate + NADPH + H+ (R01899, EC 1.1.1.42). Catalysed by isocitrate dehydrogenase: CKA38_00665. Then: Oxalosuccinate <=> 2-Oxoglutarate + CO2 (R00268, EC 1.1.1.42). Catalysed by isocitrate dehydrogenase: CKA38_00665. Alternatively: Isocitrate + NADP+ <=> 2-Oxoglutarate + CO2 + NADPH + H+ (R00267, EC 1.1.1.42). Catalysed by isocitrate dehydrogenase: CKA38_00665.

[Arginine biosynthesis, ornithine => arginine (module M00844, complete in this genome)]
(1) Carbamoyl phosphate + L-Ornithine => L-Citrulline. Carbamoyl phosphate + L-Ornithine <=> Orthophosphate + L-Citrulline (R01398, EC 2.1.3.3). Catalysed by ornithine carbamoyltransferase: argF (CKA38_14410).
(2) L-Citrulline + L-Aspartate => N-(L-Arginino)succinate. ATP + L-Citrulline + L-Aspartate <=> AMP + Diphosphate + N-(L-Arginino)succinate (R01954, EC 6.3.4.5). Catalysed by argininosuccinate synthase: CKA38_14415.
(3) N-(L-Arginino)succinate => L-Arginine + Fumarate. N-(L-Arginino)succinate <=> Fumarate + L-Arginine (R01086, EC 4.3.2.1). Catalysed by argininosuccinate lyase: argH (CKA38_04450).

[Cysteine biosynthesis, serine => cysteine (module M00021, complete in this genome)]
(1) L-Serine => O-Acetyl-L-serine. L-Serine + Acetyl-CoA <=> O-Acetyl-L-serine + CoA (R00586, EC 2.3.1.30). Catalysed by serine O-acetyltransferase: CKA38_09030.
(2) O-Acetyl-L-serine + Hydrogen sulfide => L-Cysteine. O-Acetyl-L-serine + Hydrogen sulfide <=> L-Cysteine + Acetate (R00897, EC 2.5.1.47). Catalysed by cysteine synthase: cysK (CKA38_00110), cysK (CKA38_13640).

[Methionine biosynthesis, aspartate => homoserine => methionine (module M00017, partly present)]
(1) L-Aspartate => 4-Phospho-L-aspartate. Reaction R00480 (CKA38_01925), as in step 1 of module M00526.
(2) 4-Phospho-L-aspartate => L-Aspartate 4-semialdehyde. Reaction R02291 (CKA38_11370), as in step 2 of module M00526.
(3) L-Aspartate 4-semialdehyde => L-Homoserine. Reaction R01773 (CKA38_12225), as in step 3 of module M00018. Alternatively: Reaction R01775 (CKA38_12225), as in step 3 of module M00018.
(4) L-Homoserine => O-Succinyl-L-homoserine. Succinyl-CoA + L-Homoserine <=> CoA + O-Succinyl-L-homoserine (R01777, EC 2.3.1.46). Catalysed by homoserine O-acetyltransferase/O-succinyltransferase: CKA38_06495.
(5) O-Succinyl-L-homoserine => L-Cystathionine. Reaction R03260. No gene is listed for this step.
(6) From the product of step 3: L-Homoserine => O-Phospho-L-homoserine. Reaction R01771 (CKA38_04570), as in step 4 of module M00018.
(7) O-Phospho-L-homoserine => L-Cystathionine. Reaction R13363. No gene is listed for this step.
(8) L-Cystathionine => L-Homocysteine. L-Cystathionine + H2O <=> L-Homocysteine + Ammonia + Pyruvate (R01286, EC 4.4.1.13). Catalysed by cysteine-S-conjugate beta-lyase: CKA38_01850.
(9) L-Homocysteine => L-Methionine. 5-Methyltetrahydrofolate + L-Homocysteine <=> Tetrahydrofolate + L-Methionine (R00946, EC 2.1.1.13). Catalysed by 5-methyltetrahydrofolate--homocysteine methyltransferase: metH (CKA38_04745), CKA38_11675.

[Histidine biosynthesis, PRPP => histidine (module M00026, partly present)]
(1) 5-Phospho-alpha-D-ribose 1-diphosphate => 1-(5-Phospho-D-ribosyl)-ATP. 1-(5-Phospho-D-ribosyl)-ATP + Diphosphate <=> ATP + 5-Phospho-alpha-D-ribose 1-diphosphate (R01071, EC 2.4.2.17). Catalysed by ATP phosphoribosyltransferase: CKA38_13375.
(2) 1-(5-Phospho-D-ribosyl)-ATP => Phosphoribosyl-AMP. Reaction R04035. No gene is listed for this step.
(3) Phosphoribosyl-AMP => 5-(5-Phospho-D-ribosylaminoformimino)-1-(5-phosphoribosyl)-imidazole-4-carboxamide. Phosphoribosyl-AMP + H2O <=> 5-(5-Phospho-D-ribosylaminoformimino)-1-(5-phosphoribosyl)-imidazole-4-carboxamide (R04037, EC 3.5.4.19). Catalysed by phosphoribosyl-AMP cyclohydrolase: CKA38_11225.
(4) 5-(5-Phospho-D-ribosylaminoformimino)-1-(5-phosphoribosyl)-imidazole-4-carboxamide <=> N-(5'-Phospho-D-1'-ribulosylformimino)-5-amino-1-(5''-phospho-D-ribosyl)-4-imidazolecarboxamide (R04640, EC 5.3.1.16). Catalysed by phosphoribosylformimino-5-aminoimidazole carboxamide ribotide isomerase: hisA (CKA38_04690).
(5) N-(5'-Phospho-D-1'-ribulosylformimino)-5-amino-1-(5''-phospho-D-ribosyl)-4-imidazolecarboxamide => D-erythro-1-(Imidazol-4-yl)glycerol 3-phosphate. N-(5'-Phospho-D-1'-ribulosylformimino)-5-amino-1-(5''-phospho-D-ribosyl)-4-imidazolecarboxamide + L-Glutamine <=> D-erythro-1-(Imidazol-4-yl)glycerol 3-phosphate + 1-(5'-Phosphoribosyl)-5-amino-4-imidazolecarboxamide + L-Glutamate (R04558, EC 4.3.2.10). Catalysed by imidazole glycerol-phosphate synthase subunit HisF: CKA38_13220.
(6) D-erythro-1-(Imidazol-4-yl)glycerol 3-phosphate => 3-(Imidazol-4-yl)-2-oxopropyl phosphate. D-erythro-1-(Imidazol-4-yl)glycerol 3-phosphate <=> 3-(Imidazol-4-yl)-2-oxopropyl phosphate + H2O (R03457, EC 4.2.1.19). Catalysed by imidazoleglycerol-phosphate dehydratase: CKA38_08620.
(7) 3-(Imidazol-4-yl)-2-oxopropyl phosphate => L-Histidinol phosphate. L-Histidinol phosphate + 2-Oxoglutarate <=> 3-(Imidazol-4-yl)-2-oxopropyl phosphate + L-Glutamate (R03243, EC 2.6.1.9). Catalysed by histidinol-phosphate aminotransferase: CKA38_02085, hisC (CKA38_08625).
(8) L-Histidinol phosphate => L-Histidinol. L-Histidinol phosphate + H2O <=> L-Histidinol + Orthophosphate (R03013, EC 3.1.3.15). Catalysed by histidinol-phosphatase: hisN (CKA38_03350).
(9) L-Histidinol => L-Histidinal. L-Histidinol + NAD+ <=> L-Histidinal + NADH + H+ (R03012, EC 1.1.1.23). Catalysed by histidinol dehydrogenase: hisD (CKA38_10160).
(10) L-Histidinal => L-Histidine. L-Histidinal + H2O + NAD+ <=> L-Histidine + NADH + H+ (R01163, EC 1.1.1.23). Catalysed by histidinol dehydrogenase: hisD.

[Shikimate pathway, phosphoenolpyruvate + erythrose-4P => chorismate (module M00022, partly present)]
(1) Phosphoenolpyruvate + D-Erythrose 4-phosphate => 2-Dehydro-3-deoxy-D-arabino-heptonate 7-phosphate. Phosphoenolpyruvate + D-Erythrose 4-phosphate + H2O <=> 2-Dehydro-3-deoxy-D-arabino-heptonate 7-phosphate + Orthophosphate (R01826, EC 2.5.1.54). Catalysed by 3-deoxy-7-phosphoheptulonate synthase: CKA38_00935, CKA38_01230; 3-deoxy-7-phosphoheptulonate synthase: CKA38_05880.
(2) 2-Dehydro-3-deoxy-D-arabino-heptonate 7-phosphate => 3-Dehydroquinate. 2-Dehydro-3-deoxy-D-arabino-heptonate 7-phosphate <=> 3-Dehydroquinate + Orthophosphate (R03083, EC 4.2.3.4). Catalysed by 3-dehydroquinate synthase: aroB (CKA38_02895).
(3) 3-Dehydroquinate => 3-Dehydroshikimate. 3-Dehydroquinate <=> 3-Dehydroshikimate + H2O (R03084, EC 4.2.1.10). Catalysed by 3-dehydroquinate dehydratase II: aroQ (CKA38_10220).
(4) 3-Dehydroshikimate => Shikimate. Reaction R02413. No gene is listed for this step.
(5) Shikimate => Shikimate 3-phosphate. ATP + Shikimate <=> ADP + Shikimate 3-phosphate (R02412, EC 2.7.1.71). Catalysed by shikimate kinase: CKA38_12285.
(6) Shikimate 3-phosphate => 5-O-(1-Carboxyvinyl)-3-phosphoshikimate. Phosphoenolpyruvate + Shikimate 3-phosphate <=> Orthophosphate + 5-O-(1-Carboxyvinyl)-3-phosphoshikimate (R03460, EC 2.5.1.19). Catalysed by 3-phosphoshikimate 1-carboxyvinyltransferase: CKA38_01180.
(7) 5-O-(1-Carboxyvinyl)-3-phosphoshikimate => Chorismate. 5-O-(1-Carboxyvinyl)-3-phosphoshikimate <=> Chorismate + Orthophosphate (R01714, EC 4.2.3.5). Catalysed by chorismate synthase: CKA38_09220.

[Arginine biosynthesis, glutamate => acetylcitrulline => arginine (module M00845, partly present)]
(1) L-Glutamate => N-Acetyl-L-glutamate. Acetyl-CoA + L-Glutamate <=> CoA + N-Acetyl-L-glutamate (R00259, EC 2.3.1.1). Catalysed by glutamate N-acetyltransferase / amino-acid N-acetyltransferase: CKA38_04660.
(2) N-Acetyl-L-glutamate => N-Acetyl-L-glutamate 5-phosphate. Reaction R02649. No gene is listed for this step.
(3) N-Acetyl-L-glutamate 5-phosphate => N-Acetyl-L-glutamate 5-semialdehyde. N-Acetyl-L-glutamate 5-semialdehyde + Orthophosphate + NADP+ <=> N-Acetyl-L-glutamate 5-phosphate + NADPH + H+ (R03443, EC 1.2.1.38). Catalysed by N-acetyl-gamma-glutamyl-phosphate reductase: CKA38_13290.
(4) N-Acetyl-L-glutamate 5-semialdehyde => N-Acetylornithine. N-Acetylornithine + 2-Oxoglutarate <=> N-Acetyl-L-glutamate 5-semialdehyde + L-Glutamate (R02283, EC 2.6.1.11). Catalysed by acetylornithine/N-succinyldiaminopimelate aminotransferase: CKA38_05155.
(5) N-Acetylornithine + Carbamoyl phosphate => N-Acetyl-L-citrulline. Reaction R07245. No gene is listed for this step.
(6) N-Acetyl-L-citrulline => L-Citrulline. Reaction R09107. No gene is listed for this step.
(7) L-Citrulline + L-Aspartate => N-(L-Arginino)succinate. Reaction R01954 (CKA38_14415), as in step 2 of module M00844.
(8) N-(L-Arginino)succinate => L-Arginine + Fumarate. Reaction R01086 (argH), as in step 3 of module M00844.

[Pentose phosphate pathway, non-oxidative phase, fructose-6P => ribose-5P (module M00007, partly present)]
(1) D-Fructose 6-phosphate + D-Glyceraldehyde 3-phosphate <=> D-Erythrose 4-phosphate + D-Xylulose 5-phosphate (R01067, EC 2.2.1.1). Catalysed by transketolase: tkt (CKA38_01540).
(2) D-Erythrose 4-phosphate + D-Fructose 6-phosphate <=> Sedoheptulose 7-phosphate + D-Glyceraldehyde 3-phosphate. Reaction R08575. No gene is listed for this step.
(3) Sedoheptulose 7-phosphate + D-Glyceraldehyde 3-phosphate <=> D-Ribose 5-phosphate + D-Xylulose 5-phosphate (R01641, EC 2.2.1.1). Catalysed by transketolase: tkt.
(4) D-Xylulose 5-phosphate <=> D-Ribulose 5-phosphate. D-Ribulose 5-phosphate <=> D-Xylulose 5-phosphate (R01529, EC 5.1.3.1). Catalysed by ribulose-phosphate 3-epimerase: CKA38_04985, rpe (CKA38_05020).
(5) D-Ribulose 5-phosphate <=> D-Ribose 5-phosphate. D-Ribose 5-phosphate <=> D-Ribulose 5-phosphate (R01056, EC 5.3.1.6). Catalysed by ribose 5-phosphate isomerase B: rpiB (CKA38_00590), rpiB (CKA38_01410).

[Isoleucine biosynthesis, pyruvate => 2-oxobutanoate (module M00535, partly present)]
(1) Pyruvate => (R)-2-Methylmalate. Reaction R07399. No gene is listed for this step.
(2) (R)-2-Methylmalate => 2-Methylmaleate. (R)-2-Methylmalate <=> 2-Methylmaleate + H2O (R03896, EC 4.2.1.35). Catalysed by 3-isopropylmalate/(R)-2-methylmalate dehydratase large subunit: leuC (CKA38_00840); 3-isopropylmalate/(R)-2-methylmalate dehydratase small subunit: leuD (CKA38_00845).
(3) 2-Methylmaleate => D-erythro-3-Methylmalate. 2-Methylmaleate + H2O <=> D-erythro-3-Methylmalate (R03898, EC 4.2.1.35). Catalysed by 3-isopropylmalate/(R)-2-methylmalate dehydratase large subunit: leuC; 3-isopropylmalate/(R)-2-methylmalate dehydratase small subunit: leuD.
(4) D-erythro-3-Methylmalate => 2-Oxobutanoate. 2-Oxobutanoate + CO2 + NADH + H+ <=> D-erythro-3-Methylmalate + NAD+ (R00994, EC 1.1.1.85). Catalysed by 3-isopropylmalate dehydrogenase: leuB (CKA38_03835).

[Serine biosynthesis, glycerate-3P => serine (module M00020, partly present)]
(1) 3-Phospho-D-glycerate <=> 3-Phosphonooxypyruvate. 3-Phospho-D-glycerate + NAD+ <=> 3-Phosphonooxypyruvate + NADH + H+ (R01513, EC 1.1.1.95). Catalysed by D-3-phosphoglycerate dehydrogenase / 2-oxoglutarate reductase: CKA38_06750, CKA38_09460.
(2) 3-Phosphonooxypyruvate <=> O-Phospho-L-serine. Reaction R04173. No gene is listed for this step.
(3) O-Phospho-L-serine => L-Serine. O-Phospho-L-serine + H2O <=> L-Serine + Orthophosphate (R00582, EC 3.1.3.3). Catalysed by phosphoserine / homoserine phosphotransferase: CKA38_04570.

[Formaldehyde assimilation, ribulose monophosphate pathway (module M00345, partly present)]
(1) D-Ribulose 5-phosphate + Formaldehyde <=> D-arabino-Hex-3-ulose 6-phosphate. Reaction R05338. No gene is listed for this step.
(2) D-arabino-Hex-3-ulose 6-phosphate <=> D-Fructose 6-phosphate. Reaction R05339. No gene is listed for this step.
(3) D-Fructose 6-phosphate <=> D-Fructose 1,6-bisphosphate. ATP + D-Fructose 6-phosphate <=> ADP + D-Fructose 1,6-bisphosphate (R00756, EC 2.7.1.11). Catalysed by ATP-dependent phosphofructokinase / diphosphate-dependent phosphofructokinase: CKA38_01005, CKA38_01490.
(4) D-Fructose 1,6-bisphosphate <=> D-Glyceraldehyde 3-phosphate. D-Fructose 1,6-bisphosphate <=> Glycerone phosphate + D-Glyceraldehyde 3-phosphate (R01068, EC 4.1.2.13). Catalysed by fructose-bisphosphate aldolase, class I: CKA38_05475; fructose-bisphosphate aldolase, class II: CKA38_11780.

[Proline biosynthesis, glutamate => proline (module M00015, partly present)]
(1) L-Glutamate => L-Glutamyl 5-phosphate. Reaction R00239. No gene is listed for this step.
(2) L-Glutamyl 5-phosphate => L-Glutamate 5-semialdehyde. L-Glutamate 5-semialdehyde + Orthophosphate + NADP+ <=> L-Glutamyl 5-phosphate + NADPH + H+ (R03313, EC 1.2.1.41). Catalysed by glutamate-5-semialdehyde dehydrogenase: CKA38_13235.
(3) L-Glutamate 5-semialdehyde => (S)-1-Pyrroline-5-carboxylate. L-Glutamate 5-semialdehyde <=> (S)-1-Pyrroline-5-carboxylate + H2O (R03314). Non-enzymatic.
(4) (S)-1-Pyrroline-5-carboxylate => L-Proline. L-Proline + NADP+ <=> (S)-1-Pyrroline-5-carboxylate + NADPH + H+ (R01251, EC 1.5.1.2). Catalysed by pyrroline-5-carboxylate reductase: CKA38_01035.

[Further reactions]
N-Succinyl-2-L-amino-6-oxoheptanedioate => N-Succinyl-LL-2,6-diaminoheptanedioate. N-Succinyl-LL-2,6-diaminoheptanedioate + 2-Oxoglutarate <=> N-Succinyl-2-L-amino-6-oxoheptanedioate + L-Glutamate (R04475, EC 2.6.1.17). Catalysed by acetylornithine/N-succinyldiaminopimelate aminotransferase: CKA38_05155.
L-Methionine => S-Adenosyl-L-methionine. Orthophosphate + Diphosphate + S-Adenosyl-L-methionine <=> ATP + L-Methionine + H2O (R00177, EC 2.5.1.6). Catalysed by S-adenosylmethionine synthetase: CKA38_10090.
N-(5-Phospho-D-ribosyl)anthranilate <=> 1-(2-Carboxyphenylamino)-1-deoxy-D-ribulose 5-phosphate (R03509, EC 5.3.1.24). Catalysed by phosphoribosylanthranilate isomerase: CKA38_08020.
Indoleglycerol phosphate => L-Tryptophan. L-Serine + Indoleglycerol phosphate <=> L-Tryptophan + D-Glyceraldehyde 3-phosphate + H2O (R02722, EC 4.2.1.20). Catalysed by tryptophan synthase beta chain: trpB (CKA38_09305).
N-Acetylornithine => L-Ornithine. N-Acetylornithine + L-Glutamate <=> L-Ornithine + N-Acetyl-L-glutamate (R02282, EC 2.3.1.35). Catalysed by glutamate N-acetyltransferase / amino-acid N-acetyltransferase: CKA38_04660.
Chorismate <=> Prephenate (R01715, EC 5.4.99.5). Catalysed by chorismate mutase / prephenate dehydratase: CKA38_04680.
Prephenate => Phenylpyruvate. Prephenate <=> Phenylpyruvate + H2O + CO2 (R01373, EC 4.2.1.51). Catalysed by chorismate mutase / prephenate dehydratase: CKA38_04680.
Phenylpyruvate => L-Phenylalanine. L-Phenylalanine + 2-Oxoglutarate <=> Phenylpyruvate + L-Glutamate (R00694, EC 2.6.1.1, 2.6.1.9). Catalysed by aspartate aminotransferase: CKA38_14780; histidinol-phosphate aminotransferase: CKA38_02085, hisC.
3-(4-Hydroxyphenyl)pyruvate => L-Tyrosine. L-Tyrosine + 2-Oxoglutarate <=> 3-(4-Hydroxyphenyl)pyruvate + L-Glutamate (R00734, EC 2.6.1.1, 2.6.1.9). Catalysed by aspartate aminotransferase: CKA38_14780; histidinol-phosphate aminotransferase: CKA38_02085, hisC.
L-Arogenate => L-Phenylalanine. L-Arogenate <=> L-Phenylalanine + H2O + CO2 (R00691, EC 4.2.1.51). Catalysed by chorismate mutase / prephenate dehydratase: CKA38_04680.
D-Ribose 5-phosphate => 5-Phospho-alpha-D-ribose 1-diphosphate. ATP + D-Ribose 5-phosphate <=> AMP + 5-Phospho-alpha-D-ribose 1-diphosphate (R01049, EC 2.7.6.1). Catalysed by ribose-phosphate pyrophosphokinase: CKA38_11630.
3-Methyl-2-oxobutanoic acid => alpha-Isopropylmalate. alpha-Isopropylmalate + CoA <=> Acetyl-CoA + 3-Methyl-2-oxobutanoic acid + H2O (R01213, EC 2.3.3.13). Catalysed by 2-isopropylmalate synthase: CKA38_01910, leuA (CKA38_10235).
alpha-Isopropylmalate => (2R,3S)-3-Isopropylmalate. (2R,3S)-3-Isopropylmalate <=> alpha-Isopropylmalate (R10170, EC 4.2.1.33). Catalysed by 3-isopropylmalate/(R)-2-methylmalate dehydratase large subunit: leuC; 3-isopropylmalate/(R)-2-methylmalate dehydratase small subunit: leuD.
(2R,3S)-3-Isopropylmalate => 4-Methyl-2-oxopentanoate. (2R,3S)-3-Isopropylmalate + NAD+ <=> 4-Methyl-2-oxopentanoate + CO2 + NADH + H+ (R10052, EC 1.1.1.85). Catalysed by 3-isopropylmalate dehydrogenase: leuB.
L-Aspartate <=> Oxaloacetate. L-Aspartate + 2-Oxoglutarate <=> Oxaloacetate + L-Glutamate (R00355, EC 2.6.1.1). Catalysed by aspartate aminotransferase: CKA38_14780.
L-Glutamate => L-Glutamine. ATP + L-Glutamate + Ammonia <=> ADP + Orthophosphate + L-Glutamine (R00253, EC 6.3.1.2). Catalysed by glutamine synthetase: CKA38_09225.
L-Threonine <=> Glycine. L-Threonine <=> Glycine + Acetaldehyde (R00751, EC 4.1.2.48). Catalysed by threonine aldolase: CKA38_08045.
Glycine <=> L-Serine. 5,10-Methylenetetrahydrofolate + Glycine + H2O <=> Tetrahydrofolate + L-Serine (R00945, EC 2.1.2.1). Catalysed by glycine hydroxymethyltransferase: CKA38_11440.
(S)-1-Pyrroline-5-carboxylate => L-Proline. L-Proline + NAD+ <=> (S)-1-Pyrroline-5-carboxylate + NADH + H+ (R01248, EC 1.5.1.2). Catalysed by pyrroline-5-carboxylate reductase: CKA38_01035.
O-Phospho-L-serine => L-Cysteine. O-Phospho-L-serine + Hydrogen sulfide <=> L-Cysteine + Orthophosphate (R07274, EC 2.5.1.47). Catalysed by cysteine synthase: cysK.
L-Histidinol => L-Histidine. L-Histidinol + 2 NAD+ + H2O <=> L-Histidine + 2 NADH + 2 H+ (R01158, EC 1.1.1.23). Catalysed by histidinol dehydrogenase: hisD.
L-Leucine <=> 4-Methyl-2-oxopentanoate. L-Leucine + 2-Oxoglutarate <=> 4-Methyl-2-oxopentanoate + L-Glutamate (R01090, EC 2.6.1.42). Catalysed by branched-chain amino acid aminotransferase: ilvE.

[Modules complete in this genome]
Lysine biosynthesis, DAP dehydrogenase pathway, aspartate => lysine (M00526)
Valine/isoleucine biosynthesis, pyruvate => valine / 2-oxobutanoate => isoleucine (M00019)
Cysteine biosynthesis, serine => cysteine (M00021)
Citrate cycle, first carbon oxidation, oxaloacetate => 2-oxoglutarate (M00010)
Glycolysis, core module involving three-carbon compounds (M00002)
PRPP biosynthesis, ribose-5P => PRPP (M00005)
Threonine biosynthesis, aspartate => homoserine => threonine (M00018)
Leucine biosynthesis, 2-oxoisovalerate => 2-oxoisocaproate (M00432)
Arginine biosynthesis, ornithine => arginine (M00844)
